Transport in Homo sapiens (part 88 of 102)
Subsystem of EC_HMR_wBiomass (SysBioChalmers/EnzymeConstrained_humanModels), a genome-scale metabolic model of Homo sapiens. It holds 22879 reactions.
The model file names no subsystems; reactions are grouped by the subsystem or pathway that their identifiers have in BiGG, VMH, KEGG or MetaCyc, so a group may be only a fragment of its pathway.

19976. (reversible) (No6) (HMR_2964_REVNo6)
   4.59137e-06 prot_P33121 [peroxisome] + pmet_HMR_2964_REV [endoplasmic reticulum] → (6Z,9Z)-octadecadienoic acid [endoplasmic reticulum] + ATP [endoplasmic reticulum] + CoA [endoplasmic reticulum]

19977. (reversible) (No7) (HMR_2964_REVNo7)
   4.59137e-06 prot_Q9UKU0 [peroxisome] + pmet_HMR_2964_REV [endoplasmic reticulum] → (6Z,9Z)-octadecadienoic acid [endoplasmic reticulum] + ATP [endoplasmic reticulum] + CoA [endoplasmic reticulum]

19978. (reversible) (No8) (HMR_2964_REVNo8)
   4.59137e-06 prot_Q9ULC5 [peroxisome] + pmet_HMR_2964_REV [endoplasmic reticulum] → (6Z,9Z)-octadecadienoic acid [endoplasmic reticulum] + ATP [endoplasmic reticulum] + CoA [endoplasmic reticulum]

19979. (reversible) (No1) (HMR_2965_REVNo1)
   4.59137e-06 prot_O60488 [peroxisome] + pmet_HMR_2965_REV [endoplasmic reticulum] → AMP [endoplasmic reticulum] + nonadecanoyl-CoA [endoplasmic reticulum] + PPi [endoplasmic reticulum]

19980. (reversible) (No2) (HMR_2965_REVNo2)
   4.59137e-06 prot_Q96GR2 [peroxisome] + pmet_HMR_2965_REV [endoplasmic reticulum] → AMP [endoplasmic reticulum] + nonadecanoyl-CoA [endoplasmic reticulum] + PPi [endoplasmic reticulum]

19981. (reversible) (No3) (HMR_2965_REVNo3)
   4.59137e-06 prot_O95573 [peroxisome] + pmet_HMR_2965_REV [endoplasmic reticulum] → AMP [endoplasmic reticulum] + nonadecanoyl-CoA [endoplasmic reticulum] + PPi [endoplasmic reticulum]

19982. (reversible) (No4) (HMR_2965_REVNo4)
   4.59137e-06 prot_Q5FVE4 [peroxisome] + pmet_HMR_2965_REV [endoplasmic reticulum] → AMP [endoplasmic reticulum] + nonadecanoyl-CoA [endoplasmic reticulum] + PPi [endoplasmic reticulum]

19983. (reversible) (No5) (HMR_2965_REVNo5)
   4.59137e-06 prot_O14975 [peroxisome] + pmet_HMR_2965_REV [endoplasmic reticulum] → AMP [endoplasmic reticulum] + nonadecanoyl-CoA [endoplasmic reticulum] + PPi [endoplasmic reticulum]

19984. (reversible) (No6) (HMR_2965_REVNo6)
   4.59137e-06 prot_P33121 [peroxisome] + pmet_HMR_2965_REV [endoplasmic reticulum] → AMP [endoplasmic reticulum] + nonadecanoyl-CoA [endoplasmic reticulum] + PPi [endoplasmic reticulum]

19985. (reversible) (No7) (HMR_2965_REVNo7)
   4.59137e-06 prot_Q9UKU0 [peroxisome] + pmet_HMR_2965_REV [endoplasmic reticulum] → AMP [endoplasmic reticulum] + nonadecanoyl-CoA [endoplasmic reticulum] + PPi [endoplasmic reticulum]

19986. (reversible) (No8) (HMR_2965_REVNo8)
   4.59137e-06 prot_Q9ULC5 [peroxisome] + pmet_HMR_2965_REV [endoplasmic reticulum] → AMP [endoplasmic reticulum] + nonadecanoyl-CoA [endoplasmic reticulum] + PPi [endoplasmic reticulum]

19987. (reversible) (No1) (HMR_2966_REVNo1)
   4.59137e-06 prot_O60488 [peroxisome] + pmet_HMR_2966_REV [endoplasmic reticulum] → AMP [endoplasmic reticulum] + eicosanoyl-CoA [endoplasmic reticulum] + PPi [endoplasmic reticulum]

19988. (reversible) (No2) (HMR_2966_REVNo2)
   4.59137e-06 prot_Q96GR2 [peroxisome] + pmet_HMR_2966_REV [endoplasmic reticulum] → AMP [endoplasmic reticulum] + eicosanoyl-CoA [endoplasmic reticulum] + PPi [endoplasmic reticulum]

19989. (reversible) (No3) (HMR_2966_REVNo3)
   4.59137e-06 prot_O95573 [peroxisome] + pmet_HMR_2966_REV [endoplasmic reticulum] → AMP [endoplasmic reticulum] + eicosanoyl-CoA [endoplasmic reticulum] + PPi [endoplasmic reticulum]

19990. (reversible) (No4) (HMR_2966_REVNo4)
   4.59137e-06 prot_Q5FVE4 [peroxisome] + pmet_HMR_2966_REV [endoplasmic reticulum] → AMP [endoplasmic reticulum] + eicosanoyl-CoA [endoplasmic reticulum] + PPi [endoplasmic reticulum]

19991. (reversible) (No5) (HMR_2966_REVNo5)
   4.59137e-06 prot_O14975 [peroxisome] + pmet_HMR_2966_REV [endoplasmic reticulum] → AMP [endoplasmic reticulum] + eicosanoyl-CoA [endoplasmic reticulum] + PPi [endoplasmic reticulum]

19992. (reversible) (No6) (HMR_2966_REVNo6)
   4.59137e-06 prot_P33121 [peroxisome] + pmet_HMR_2966_REV [endoplasmic reticulum] → AMP [endoplasmic reticulum] + eicosanoyl-CoA [endoplasmic reticulum] + PPi [endoplasmic reticulum]

19993. (reversible) (No7) (HMR_2966_REVNo7)
   4.59137e-06 prot_Q9UKU0 [peroxisome] + pmet_HMR_2966_REV [endoplasmic reticulum] → AMP [endoplasmic reticulum] + eicosanoyl-CoA [endoplasmic reticulum] + PPi [endoplasmic reticulum]

19994. (reversible) (No8) (HMR_2966_REVNo8)
   4.59137e-06 prot_Q9ULC5 [peroxisome] + pmet_HMR_2966_REV [endoplasmic reticulum] → AMP [endoplasmic reticulum] + eicosanoyl-CoA [endoplasmic reticulum] + PPi [endoplasmic reticulum]

19995. (reversible) (No1) (HMR_2967_REVNo1)
   4.59137e-06 prot_O60488 [peroxisome] + pmet_HMR_2967_REV [endoplasmic reticulum] → (11Z)-eicosenoyl-CoA [endoplasmic reticulum] + AMP [endoplasmic reticulum] + PPi [endoplasmic reticulum]

19996. (reversible) (No2) (HMR_2967_REVNo2)
   4.59137e-06 prot_Q96GR2 [peroxisome] + pmet_HMR_2967_REV [endoplasmic reticulum] → (11Z)-eicosenoyl-CoA [endoplasmic reticulum] + AMP [endoplasmic reticulum] + PPi [endoplasmic reticulum]

19997. (reversible) (No3) (HMR_2967_REVNo3)
   4.59137e-06 prot_O95573 [peroxisome] + pmet_HMR_2967_REV [endoplasmic reticulum] → (11Z)-eicosenoyl-CoA [endoplasmic reticulum] + AMP [endoplasmic reticulum] + PPi [endoplasmic reticulum]

19998. (reversible) (No4) (HMR_2967_REVNo4)
   4.59137e-06 prot_Q5FVE4 [peroxisome] + pmet_HMR_2967_REV [endoplasmic reticulum] → (11Z)-eicosenoyl-CoA [endoplasmic reticulum] + AMP [endoplasmic reticulum] + PPi [endoplasmic reticulum]

19999. (reversible) (No5) (HMR_2967_REVNo5)
   4.59137e-06 prot_O14975 [peroxisome] + pmet_HMR_2967_REV [endoplasmic reticulum] → (11Z)-eicosenoyl-CoA [endoplasmic reticulum] + AMP [endoplasmic reticulum] + PPi [endoplasmic reticulum]

20000. (reversible) (No6) (HMR_2967_REVNo6)
   4.59137e-06 prot_P33121 [peroxisome] + pmet_HMR_2967_REV [endoplasmic reticulum] → (11Z)-eicosenoyl-CoA [endoplasmic reticulum] + AMP [endoplasmic reticulum] + PPi [endoplasmic reticulum]

20001. (reversible) (No7) (HMR_2967_REVNo7)
   4.59137e-06 prot_Q9UKU0 [peroxisome] + pmet_HMR_2967_REV [endoplasmic reticulum] → (11Z)-eicosenoyl-CoA [endoplasmic reticulum] + AMP [endoplasmic reticulum] + PPi [endoplasmic reticulum]

20002. (reversible) (No8) (HMR_2967_REVNo8)
   4.59137e-06 prot_Q9ULC5 [peroxisome] + pmet_HMR_2967_REV [endoplasmic reticulum] → (11Z)-eicosenoyl-CoA [endoplasmic reticulum] + AMP [endoplasmic reticulum] + PPi [endoplasmic reticulum]

20003. (reversible) (No1) (HMR_2968_REVNo1)
   4.59137e-06 prot_O60488 [peroxisome] + pmet_HMR_2968_REV [endoplasmic reticulum] → (13Z)-eicosenoic acid [endoplasmic reticulum] + ATP [endoplasmic reticulum] + CoA [endoplasmic reticulum]

20004. (reversible) (No2) (HMR_2968_REVNo2)
   4.59137e-06 prot_Q96GR2 [peroxisome] + pmet_HMR_2968_REV [endoplasmic reticulum] → (13Z)-eicosenoic acid [endoplasmic reticulum] + ATP [endoplasmic reticulum] + CoA [endoplasmic reticulum]

20005. (reversible) (No3) (HMR_2968_REVNo3)
   4.59137e-06 prot_O95573 [peroxisome] + pmet_HMR_2968_REV [endoplasmic reticulum] → (13Z)-eicosenoic acid [endoplasmic reticulum] + ATP [endoplasmic reticulum] + CoA [endoplasmic reticulum]

20006. (reversible) (No4) (HMR_2968_REVNo4)
   4.59137e-06 prot_Q5FVE4 [peroxisome] + pmet_HMR_2968_REV [endoplasmic reticulum] → (13Z)-eicosenoic acid [endoplasmic reticulum] + ATP [endoplasmic reticulum] + CoA [endoplasmic reticulum]

20007. (reversible) (No5) (HMR_2968_REVNo5)
   4.59137e-06 prot_O14975 [peroxisome] + pmet_HMR_2968_REV [endoplasmic reticulum] → (13Z)-eicosenoic acid [endoplasmic reticulum] + ATP [endoplasmic reticulum] + CoA [endoplasmic reticulum]

20008. (reversible) (No6) (HMR_2968_REVNo6)
   4.59137e-06 prot_P33121 [peroxisome] + pmet_HMR_2968_REV [endoplasmic reticulum] → (13Z)-eicosenoic acid [endoplasmic reticulum] + ATP [endoplasmic reticulum] + CoA [endoplasmic reticulum]

20009. (reversible) (No7) (HMR_2968_REVNo7)
   4.59137e-06 prot_Q9UKU0 [peroxisome] + pmet_HMR_2968_REV [endoplasmic reticulum] → (13Z)-eicosenoic acid [endoplasmic reticulum] + ATP [endoplasmic reticulum] + CoA [endoplasmic reticulum]

20010. (reversible) (No8) (HMR_2968_REVNo8)
   4.59137e-06 prot_Q9ULC5 [peroxisome] + pmet_HMR_2968_REV [endoplasmic reticulum] → (13Z)-eicosenoic acid [endoplasmic reticulum] + ATP [endoplasmic reticulum] + CoA [endoplasmic reticulum]

20011. (reversible) (No1) (HMR_2969_REVNo1)
   4.59137e-06 prot_O60488 [peroxisome] + pmet_HMR_2969_REV [endoplasmic reticulum] → 9-eicosenoic acid [endoplasmic reticulum] + ATP [endoplasmic reticulum] + CoA [endoplasmic reticulum]

20012. (reversible) (No2) (HMR_2969_REVNo2)
   4.59137e-06 prot_Q96GR2 [peroxisome] + pmet_HMR_2969_REV [endoplasmic reticulum] → 9-eicosenoic acid [endoplasmic reticulum] + ATP [endoplasmic reticulum] + CoA [endoplasmic reticulum]

20013. (reversible) (No3) (HMR_2969_REVNo3)
   4.59137e-06 prot_O95573 [peroxisome] + pmet_HMR_2969_REV [endoplasmic reticulum] → 9-eicosenoic acid [endoplasmic reticulum] + ATP [endoplasmic reticulum] + CoA [endoplasmic reticulum]

20014. (reversible) (No4) (HMR_2969_REVNo4)
   4.59137e-06 prot_Q5FVE4 [peroxisome] + pmet_HMR_2969_REV [endoplasmic reticulum] → 9-eicosenoic acid [endoplasmic reticulum] + ATP [endoplasmic reticulum] + CoA [endoplasmic reticulum]

20015. (reversible) (No5) (HMR_2969_REVNo5)
   4.59137e-06 prot_O14975 [peroxisome] + pmet_HMR_2969_REV [endoplasmic reticulum] → 9-eicosenoic acid [endoplasmic reticulum] + ATP [endoplasmic reticulum] + CoA [endoplasmic reticulum]

20016. (reversible) (No6) (HMR_2969_REVNo6)
   4.59137e-06 prot_P33121 [peroxisome] + pmet_HMR_2969_REV [endoplasmic reticulum] → 9-eicosenoic acid [endoplasmic reticulum] + ATP [endoplasmic reticulum] + CoA [endoplasmic reticulum]

20017. (reversible) (No7) (HMR_2969_REVNo7)
   4.59137e-06 prot_Q9UKU0 [peroxisome] + pmet_HMR_2969_REV [endoplasmic reticulum] → 9-eicosenoic acid [endoplasmic reticulum] + ATP [endoplasmic reticulum] + CoA [endoplasmic reticulum]

20018. (reversible) (No8) (HMR_2969_REVNo8)
   4.59137e-06 prot_Q9ULC5 [peroxisome] + pmet_HMR_2969_REV [endoplasmic reticulum] → 9-eicosenoic acid [endoplasmic reticulum] + ATP [endoplasmic reticulum] + CoA [endoplasmic reticulum]

20019. (reversible) (No1) (HMR_2970_REVNo1)
   4.59137e-06 prot_O60488 [peroxisome] + pmet_HMR_2970_REV [endoplasmic reticulum] → (8Z,11Z)-eicosadienoyl-CoA [endoplasmic reticulum] + AMP [endoplasmic reticulum] + PPi [endoplasmic reticulum]

20020. (reversible) (No2) (HMR_2970_REVNo2)
   4.59137e-06 prot_Q96GR2 [peroxisome] + pmet_HMR_2970_REV [endoplasmic reticulum] → (8Z,11Z)-eicosadienoyl-CoA [endoplasmic reticulum] + AMP [endoplasmic reticulum] + PPi [endoplasmic reticulum]

20021. (reversible) (No3) (HMR_2970_REVNo3)
   4.59137e-06 prot_O95573 [peroxisome] + pmet_HMR_2970_REV [endoplasmic reticulum] → (8Z,11Z)-eicosadienoyl-CoA [endoplasmic reticulum] + AMP [endoplasmic reticulum] + PPi [endoplasmic reticulum]

20022. (reversible) (No4) (HMR_2970_REVNo4)
   4.59137e-06 prot_Q5FVE4 [peroxisome] + pmet_HMR_2970_REV [endoplasmic reticulum] → (8Z,11Z)-eicosadienoyl-CoA [endoplasmic reticulum] + AMP [endoplasmic reticulum] + PPi [endoplasmic reticulum]

20023. (reversible) (No5) (HMR_2970_REVNo5)
   4.59137e-06 prot_O14975 [peroxisome] + pmet_HMR_2970_REV [endoplasmic reticulum] → (8Z,11Z)-eicosadienoyl-CoA [endoplasmic reticulum] + AMP [endoplasmic reticulum] + PPi [endoplasmic reticulum]

20024. (reversible) (No6) (HMR_2970_REVNo6)
   4.59137e-06 prot_P33121 [peroxisome] + pmet_HMR_2970_REV [endoplasmic reticulum] → (8Z,11Z)-eicosadienoyl-CoA [endoplasmic reticulum] + AMP [endoplasmic reticulum] + PPi [endoplasmic reticulum]

20025. (reversible) (No7) (HMR_2970_REVNo7)
   4.59137e-06 prot_Q9UKU0 [peroxisome] + pmet_HMR_2970_REV [endoplasmic reticulum] → (8Z,11Z)-eicosadienoyl-CoA [endoplasmic reticulum] + AMP [endoplasmic reticulum] + PPi [endoplasmic reticulum]

20026. (reversible) (No8) (HMR_2970_REVNo8)
   4.59137e-06 prot_Q9ULC5 [peroxisome] + pmet_HMR_2970_REV [endoplasmic reticulum] → (8Z,11Z)-eicosadienoyl-CoA [endoplasmic reticulum] + AMP [endoplasmic reticulum] + PPi [endoplasmic reticulum]

20027. (reversible) (No1) (HMR_2971_REVNo1)
   4.59137e-06 prot_O60488 [peroxisome] + pmet_HMR_2971_REV [endoplasmic reticulum] → (5Z,8Z,11Z)-eicosatrienoyl-CoA [endoplasmic reticulum] + AMP [endoplasmic reticulum] + PPi [endoplasmic reticulum]

20028. (reversible) (No2) (HMR_2971_REVNo2)
   4.59137e-06 prot_Q96GR2 [peroxisome] + pmet_HMR_2971_REV [endoplasmic reticulum] → (5Z,8Z,11Z)-eicosatrienoyl-CoA [endoplasmic reticulum] + AMP [endoplasmic reticulum] + PPi [endoplasmic reticulum]

20029. (reversible) (No3) (HMR_2971_REVNo3)
   4.59137e-06 prot_O95573 [peroxisome] + pmet_HMR_2971_REV [endoplasmic reticulum] → (5Z,8Z,11Z)-eicosatrienoyl-CoA [endoplasmic reticulum] + AMP [endoplasmic reticulum] + PPi [endoplasmic reticulum]

20030. (reversible) (No4) (HMR_2971_REVNo4)
   4.59137e-06 prot_Q5FVE4 [peroxisome] + pmet_HMR_2971_REV [endoplasmic reticulum] → (5Z,8Z,11Z)-eicosatrienoyl-CoA [endoplasmic reticulum] + AMP [endoplasmic reticulum] + PPi [endoplasmic reticulum]

20031. (reversible) (No5) (HMR_2971_REVNo5)
   4.59137e-06 prot_O14975 [peroxisome] + pmet_HMR_2971_REV [endoplasmic reticulum] → (5Z,8Z,11Z)-eicosatrienoyl-CoA [endoplasmic reticulum] + AMP [endoplasmic reticulum] + PPi [endoplasmic reticulum]

20032. (reversible) (No6) (HMR_2971_REVNo6)
   4.59137e-06 prot_P33121 [peroxisome] + pmet_HMR_2971_REV [endoplasmic reticulum] → (5Z,8Z,11Z)-eicosatrienoyl-CoA [endoplasmic reticulum] + AMP [endoplasmic reticulum] + PPi [endoplasmic reticulum]

20033. (reversible) (No7) (HMR_2971_REVNo7)
   4.59137e-06 prot_Q9UKU0 [peroxisome] + pmet_HMR_2971_REV [endoplasmic reticulum] → (5Z,8Z,11Z)-eicosatrienoyl-CoA [endoplasmic reticulum] + AMP [endoplasmic reticulum] + PPi [endoplasmic reticulum]

20034. (reversible) (No8) (HMR_2971_REVNo8)
   4.59137e-06 prot_Q9ULC5 [peroxisome] + pmet_HMR_2971_REV [endoplasmic reticulum] → (5Z,8Z,11Z)-eicosatrienoyl-CoA [endoplasmic reticulum] + AMP [endoplasmic reticulum] + PPi [endoplasmic reticulum]

20035. (reversible) (No1) (HMR_2972_REVNo1)
   4.59137e-06 prot_O60488 [peroxisome] + pmet_HMR_2972_REV [endoplasmic reticulum] → AMP [endoplasmic reticulum] + heneicosanoyl-CoA [endoplasmic reticulum] + PPi [endoplasmic reticulum]

20036. (reversible) (No2) (HMR_2972_REVNo2)
   4.59137e-06 prot_Q96GR2 [peroxisome] + pmet_HMR_2972_REV [endoplasmic reticulum] → AMP [endoplasmic reticulum] + heneicosanoyl-CoA [endoplasmic reticulum] + PPi [endoplasmic reticulum]

20037. (reversible) (No3) (HMR_2972_REVNo3)
   4.59137e-06 prot_O95573 [peroxisome] + pmet_HMR_2972_REV [endoplasmic reticulum] → AMP [endoplasmic reticulum] + heneicosanoyl-CoA [endoplasmic reticulum] + PPi [endoplasmic reticulum]

20038. (reversible) (No4) (HMR_2972_REVNo4)
   4.59137e-06 prot_Q5FVE4 [peroxisome] + pmet_HMR_2972_REV [endoplasmic reticulum] → AMP [endoplasmic reticulum] + heneicosanoyl-CoA [endoplasmic reticulum] + PPi [endoplasmic reticulum]

20039. (reversible) (No5) (HMR_2972_REVNo5)
   4.59137e-06 prot_O14975 [peroxisome] + pmet_HMR_2972_REV [endoplasmic reticulum] → AMP [endoplasmic reticulum] + heneicosanoyl-CoA [endoplasmic reticulum] + PPi [endoplasmic reticulum]

20040. (reversible) (No6) (HMR_2972_REVNo6)
   4.59137e-06 prot_P33121 [peroxisome] + pmet_HMR_2972_REV [endoplasmic reticulum] → AMP [endoplasmic reticulum] + heneicosanoyl-CoA [endoplasmic reticulum] + PPi [endoplasmic reticulum]

20041. (reversible) (No7) (HMR_2972_REVNo7)
   4.59137e-06 prot_Q9UKU0 [peroxisome] + pmet_HMR_2972_REV [endoplasmic reticulum] → AMP [endoplasmic reticulum] + heneicosanoyl-CoA [endoplasmic reticulum] + PPi [endoplasmic reticulum]

20042. (reversible) (No8) (HMR_2972_REVNo8)
   4.59137e-06 prot_Q9ULC5 [peroxisome] + pmet_HMR_2972_REV [endoplasmic reticulum] → AMP [endoplasmic reticulum] + heneicosanoyl-CoA [endoplasmic reticulum] + PPi [endoplasmic reticulum]

20043. (reversible) (No1) (HMR_2973_REVNo1)
   4.59137e-06 prot_O60488 [peroxisome] + pmet_HMR_2973_REV [endoplasmic reticulum] → AMP [endoplasmic reticulum] + docosanoyl-CoA [endoplasmic reticulum] + PPi [endoplasmic reticulum]

20044. (reversible) (No2) (HMR_2973_REVNo2)
   4.59137e-06 prot_Q96GR2 [peroxisome] + pmet_HMR_2973_REV [endoplasmic reticulum] → AMP [endoplasmic reticulum] + docosanoyl-CoA [endoplasmic reticulum] + PPi [endoplasmic reticulum]

20045. (reversible) (No3) (HMR_2973_REVNo3)
   4.59137e-06 prot_O95573 [peroxisome] + pmet_HMR_2973_REV [endoplasmic reticulum] → AMP [endoplasmic reticulum] + docosanoyl-CoA [endoplasmic reticulum] + PPi [endoplasmic reticulum]

20046. (reversible) (No4) (HMR_2973_REVNo4)
   4.59137e-06 prot_Q5FVE4 [peroxisome] + pmet_HMR_2973_REV [endoplasmic reticulum] → AMP [endoplasmic reticulum] + docosanoyl-CoA [endoplasmic reticulum] + PPi [endoplasmic reticulum]

20047. (reversible) (No5) (HMR_2973_REVNo5)
   4.59137e-06 prot_O14975 [peroxisome] + pmet_HMR_2973_REV [endoplasmic reticulum] → AMP [endoplasmic reticulum] + docosanoyl-CoA [endoplasmic reticulum] + PPi [endoplasmic reticulum]

20048. (reversible) (No6) (HMR_2973_REVNo6)
   4.59137e-06 prot_P33121 [peroxisome] + pmet_HMR_2973_REV [endoplasmic reticulum] → AMP [endoplasmic reticulum] + docosanoyl-CoA [endoplasmic reticulum] + PPi [endoplasmic reticulum]

20049. (reversible) (No7) (HMR_2973_REVNo7)
   4.59137e-06 prot_Q9UKU0 [peroxisome] + pmet_HMR_2973_REV [endoplasmic reticulum] → AMP [endoplasmic reticulum] + docosanoyl-CoA [endoplasmic reticulum] + PPi [endoplasmic reticulum]

20050. (reversible) (No8) (HMR_2973_REVNo8)
   4.59137e-06 prot_Q9ULC5 [peroxisome] + pmet_HMR_2973_REV [endoplasmic reticulum] → AMP [endoplasmic reticulum] + docosanoyl-CoA [endoplasmic reticulum] + PPi [endoplasmic reticulum]

20051. (reversible) (No1) (HMR_2974_REVNo1)
   4.59137e-06 prot_O60488 [peroxisome] + pmet_HMR_2974_REV [endoplasmic reticulum] → (13Z)-docosenoyl-CoA [endoplasmic reticulum] + AMP [endoplasmic reticulum] + PPi [endoplasmic reticulum]

20052. (reversible) (No2) (HMR_2974_REVNo2)
   4.59137e-06 prot_Q96GR2 [peroxisome] + pmet_HMR_2974_REV [endoplasmic reticulum] → (13Z)-docosenoyl-CoA [endoplasmic reticulum] + AMP [endoplasmic reticulum] + PPi [endoplasmic reticulum]

20053. (reversible) (No3) (HMR_2974_REVNo3)
   4.59137e-06 prot_O95573 [peroxisome] + pmet_HMR_2974_REV [endoplasmic reticulum] → (13Z)-docosenoyl-CoA [endoplasmic reticulum] + AMP [endoplasmic reticulum] + PPi [endoplasmic reticulum]

20054. (reversible) (No4) (HMR_2974_REVNo4)
   4.59137e-06 prot_Q5FVE4 [peroxisome] + pmet_HMR_2974_REV [endoplasmic reticulum] → (13Z)-docosenoyl-CoA [endoplasmic reticulum] + AMP [endoplasmic reticulum] + PPi [endoplasmic reticulum]

20055. (reversible) (No5) (HMR_2974_REVNo5)
   4.59137e-06 prot_O14975 [peroxisome] + pmet_HMR_2974_REV [endoplasmic reticulum] → (13Z)-docosenoyl-CoA [endoplasmic reticulum] + AMP [endoplasmic reticulum] + PPi [endoplasmic reticulum]

20056. (reversible) (No6) (HMR_2974_REVNo6)
   4.59137e-06 prot_P33121 [peroxisome] + pmet_HMR_2974_REV [endoplasmic reticulum] → (13Z)-docosenoyl-CoA [endoplasmic reticulum] + AMP [endoplasmic reticulum] + PPi [endoplasmic reticulum]

20057. (reversible) (No7) (HMR_2974_REVNo7)
   4.59137e-06 prot_Q9UKU0 [peroxisome] + pmet_HMR_2974_REV [endoplasmic reticulum] → (13Z)-docosenoyl-CoA [endoplasmic reticulum] + AMP [endoplasmic reticulum] + PPi [endoplasmic reticulum]

20058. (reversible) (No8) (HMR_2974_REVNo8)
   4.59137e-06 prot_Q9ULC5 [peroxisome] + pmet_HMR_2974_REV [endoplasmic reticulum] → (13Z)-docosenoyl-CoA [endoplasmic reticulum] + AMP [endoplasmic reticulum] + PPi [endoplasmic reticulum]

20059. (reversible) (No1) (HMR_2975_REVNo1)
   4.59137e-06 prot_O60488 [peroxisome] + pmet_HMR_2975_REV [endoplasmic reticulum] → (11Z)-docosenoyl-CoA [endoplasmic reticulum] + AMP [endoplasmic reticulum] + PPi [endoplasmic reticulum]

20060. (reversible) (No2) (HMR_2975_REVNo2)
   4.59137e-06 prot_Q96GR2 [peroxisome] + pmet_HMR_2975_REV [endoplasmic reticulum] → (11Z)-docosenoyl-CoA [endoplasmic reticulum] + AMP [endoplasmic reticulum] + PPi [endoplasmic reticulum]

20061. (reversible) (No3) (HMR_2975_REVNo3)
   4.59137e-06 prot_O95573 [peroxisome] + pmet_HMR_2975_REV [endoplasmic reticulum] → (11Z)-docosenoyl-CoA [endoplasmic reticulum] + AMP [endoplasmic reticulum] + PPi [endoplasmic reticulum]

20062. (reversible) (No4) (HMR_2975_REVNo4)
   4.59137e-06 prot_Q5FVE4 [peroxisome] + pmet_HMR_2975_REV [endoplasmic reticulum] → (11Z)-docosenoyl-CoA [endoplasmic reticulum] + AMP [endoplasmic reticulum] + PPi [endoplasmic reticulum]

20063. (reversible) (No5) (HMR_2975_REVNo5)
   4.59137e-06 prot_O14975 [peroxisome] + pmet_HMR_2975_REV [endoplasmic reticulum] → (11Z)-docosenoyl-CoA [endoplasmic reticulum] + AMP [endoplasmic reticulum] + PPi [endoplasmic reticulum]

20064. (reversible) (No6) (HMR_2975_REVNo6)
   4.59137e-06 prot_P33121 [peroxisome] + pmet_HMR_2975_REV [endoplasmic reticulum] → (11Z)-docosenoyl-CoA [endoplasmic reticulum] + AMP [endoplasmic reticulum] + PPi [endoplasmic reticulum]

20065. (reversible) (No7) (HMR_2975_REVNo7)
   4.59137e-06 prot_Q9UKU0 [peroxisome] + pmet_HMR_2975_REV [endoplasmic reticulum] → (11Z)-docosenoyl-CoA [endoplasmic reticulum] + AMP [endoplasmic reticulum] + PPi [endoplasmic reticulum]

20066. (reversible) (No8) (HMR_2975_REVNo8)
   4.59137e-06 prot_Q9ULC5 [peroxisome] + pmet_HMR_2975_REV [endoplasmic reticulum] → (11Z)-docosenoyl-CoA [endoplasmic reticulum] + AMP [endoplasmic reticulum] + PPi [endoplasmic reticulum]

20067. (reversible) (No1) (HMR_2976_REVNo1)
   4.59137e-06 prot_O60488 [peroxisome] + pmet_HMR_2976_REV [endoplasmic reticulum] → AMP [endoplasmic reticulum] + PPi [endoplasmic reticulum] + tricosanoyl-CoA [endoplasmic reticulum]

20068. (reversible) (No2) (HMR_2976_REVNo2)
   4.59137e-06 prot_Q96GR2 [peroxisome] + pmet_HMR_2976_REV [endoplasmic reticulum] → AMP [endoplasmic reticulum] + PPi [endoplasmic reticulum] + tricosanoyl-CoA [endoplasmic reticulum]

20069. (reversible) (No3) (HMR_2976_REVNo3)
   4.59137e-06 prot_O95573 [peroxisome] + pmet_HMR_2976_REV [endoplasmic reticulum] → AMP [endoplasmic reticulum] + PPi [endoplasmic reticulum] + tricosanoyl-CoA [endoplasmic reticulum]

20070. (reversible) (No4) (HMR_2976_REVNo4)
   4.59137e-06 prot_Q5FVE4 [peroxisome] + pmet_HMR_2976_REV [endoplasmic reticulum] → AMP [endoplasmic reticulum] + PPi [endoplasmic reticulum] + tricosanoyl-CoA [endoplasmic reticulum]

20071. (reversible) (No5) (HMR_2976_REVNo5)
   4.59137e-06 prot_O14975 [peroxisome] + pmet_HMR_2976_REV [endoplasmic reticulum] → AMP [endoplasmic reticulum] + PPi [endoplasmic reticulum] + tricosanoyl-CoA [endoplasmic reticulum]

20072. (reversible) (No6) (HMR_2976_REVNo6)
   4.59137e-06 prot_P33121 [peroxisome] + pmet_HMR_2976_REV [endoplasmic reticulum] → AMP [endoplasmic reticulum] + PPi [endoplasmic reticulum] + tricosanoyl-CoA [endoplasmic reticulum]

20073. (reversible) (No7) (HMR_2976_REVNo7)
   4.59137e-06 prot_Q9UKU0 [peroxisome] + pmet_HMR_2976_REV [endoplasmic reticulum] → AMP [endoplasmic reticulum] + PPi [endoplasmic reticulum] + tricosanoyl-CoA [endoplasmic reticulum]

20074. (reversible) (No8) (HMR_2976_REVNo8)
   4.59137e-06 prot_Q9ULC5 [peroxisome] + pmet_HMR_2976_REV [endoplasmic reticulum] → AMP [endoplasmic reticulum] + PPi [endoplasmic reticulum] + tricosanoyl-CoA [endoplasmic reticulum]

20075. (reversible) (No1) (HMR_2977_REVNo1)
   4.59137e-06 prot_O60488 [peroxisome] + pmet_HMR_2977_REV [endoplasmic reticulum] → AMP [endoplasmic reticulum] + PPi [endoplasmic reticulum] + tetracosanoyl-CoA [endoplasmic reticulum]

20076. (reversible) (No2) (HMR_2977_REVNo2)
   4.59137e-06 prot_Q96GR2 [peroxisome] + pmet_HMR_2977_REV [endoplasmic reticulum] → AMP [endoplasmic reticulum] + PPi [endoplasmic reticulum] + tetracosanoyl-CoA [endoplasmic reticulum]

20077. (reversible) (No3) (HMR_2977_REVNo3)
   4.59137e-06 prot_O95573 [peroxisome] + pmet_HMR_2977_REV [endoplasmic reticulum] → AMP [endoplasmic reticulum] + PPi [endoplasmic reticulum] + tetracosanoyl-CoA [endoplasmic reticulum]

20078. (reversible) (No4) (HMR_2977_REVNo4)
   4.59137e-06 prot_Q5FVE4 [peroxisome] + pmet_HMR_2977_REV [endoplasmic reticulum] → AMP [endoplasmic reticulum] + PPi [endoplasmic reticulum] + tetracosanoyl-CoA [endoplasmic reticulum]

20079. (reversible) (No5) (HMR_2977_REVNo5)
   4.59137e-06 prot_O14975 [peroxisome] + pmet_HMR_2977_REV [endoplasmic reticulum] → AMP [endoplasmic reticulum] + PPi [endoplasmic reticulum] + tetracosanoyl-CoA [endoplasmic reticulum]

20080. (reversible) (No6) (HMR_2977_REVNo6)
   4.59137e-06 prot_P33121 [peroxisome] + pmet_HMR_2977_REV [endoplasmic reticulum] → AMP [endoplasmic reticulum] + PPi [endoplasmic reticulum] + tetracosanoyl-CoA [endoplasmic reticulum]

20081. (reversible) (No7) (HMR_2977_REVNo7)
   4.59137e-06 prot_Q9UKU0 [peroxisome] + pmet_HMR_2977_REV [endoplasmic reticulum] → AMP [endoplasmic reticulum] + PPi [endoplasmic reticulum] + tetracosanoyl-CoA [endoplasmic reticulum]

20082. (reversible) (No8) (HMR_2977_REVNo8)
   4.59137e-06 prot_Q9ULC5 [peroxisome] + pmet_HMR_2977_REV [endoplasmic reticulum] → AMP [endoplasmic reticulum] + PPi [endoplasmic reticulum] + tetracosanoyl-CoA [endoplasmic reticulum]

20083. (reversible) (No1) (HMR_2978_REVNo1)
   4.59137e-06 prot_O60488 [peroxisome] + pmet_HMR_2978_REV [endoplasmic reticulum] → (15Z)-tetracosenoyl-CoA [endoplasmic reticulum] + AMP [endoplasmic reticulum] + PPi [endoplasmic reticulum]

20084. (reversible) (No2) (HMR_2978_REVNo2)
   4.59137e-06 prot_Q96GR2 [peroxisome] + pmet_HMR_2978_REV [endoplasmic reticulum] → (15Z)-tetracosenoyl-CoA [endoplasmic reticulum] + AMP [endoplasmic reticulum] + PPi [endoplasmic reticulum]

20085. (reversible) (No3) (HMR_2978_REVNo3)
   4.59137e-06 prot_O95573 [peroxisome] + pmet_HMR_2978_REV [endoplasmic reticulum] → (15Z)-tetracosenoyl-CoA [endoplasmic reticulum] + AMP [endoplasmic reticulum] + PPi [endoplasmic reticulum]

20086. (reversible) (No4) (HMR_2978_REVNo4)
   4.59137e-06 prot_Q5FVE4 [peroxisome] + pmet_HMR_2978_REV [endoplasmic reticulum] → (15Z)-tetracosenoyl-CoA [endoplasmic reticulum] + AMP [endoplasmic reticulum] + PPi [endoplasmic reticulum]

20087. (reversible) (No5) (HMR_2978_REVNo5)
   4.59137e-06 prot_O14975 [peroxisome] + pmet_HMR_2978_REV [endoplasmic reticulum] → (15Z)-tetracosenoyl-CoA [endoplasmic reticulum] + AMP [endoplasmic reticulum] + PPi [endoplasmic reticulum]

20088. (reversible) (No6) (HMR_2978_REVNo6)
   4.59137e-06 prot_P33121 [peroxisome] + pmet_HMR_2978_REV [endoplasmic reticulum] → (15Z)-tetracosenoyl-CoA [endoplasmic reticulum] + AMP [endoplasmic reticulum] + PPi [endoplasmic reticulum]

20089. (reversible) (No7) (HMR_2978_REVNo7)
   4.59137e-06 prot_Q9UKU0 [peroxisome] + pmet_HMR_2978_REV [endoplasmic reticulum] → (15Z)-tetracosenoyl-CoA [endoplasmic reticulum] + AMP [endoplasmic reticulum] + PPi [endoplasmic reticulum]

20090. (reversible) (No8) (HMR_2978_REVNo8)
   4.59137e-06 prot_Q9ULC5 [peroxisome] + pmet_HMR_2978_REV [endoplasmic reticulum] → (15Z)-tetracosenoyl-CoA [endoplasmic reticulum] + AMP [endoplasmic reticulum] + PPi [endoplasmic reticulum]

20091. (reversible) (No1) (HMR_2979_REVNo1)
   4.59137e-06 prot_O60488 [peroxisome] + pmet_HMR_2979_REV [endoplasmic reticulum] → AMP [endoplasmic reticulum] + hexacosanoyl-CoA [endoplasmic reticulum] + PPi [endoplasmic reticulum]

20092. (reversible) (No2) (HMR_2979_REVNo2)
   4.59137e-06 prot_Q96GR2 [peroxisome] + pmet_HMR_2979_REV [endoplasmic reticulum] → AMP [endoplasmic reticulum] + hexacosanoyl-CoA [endoplasmic reticulum] + PPi [endoplasmic reticulum]

20093. (reversible) (No3) (HMR_2979_REVNo3)
   4.59137e-06 prot_O95573 [peroxisome] + pmet_HMR_2979_REV [endoplasmic reticulum] → AMP [endoplasmic reticulum] + hexacosanoyl-CoA [endoplasmic reticulum] + PPi [endoplasmic reticulum]

20094. (reversible) (No4) (HMR_2979_REVNo4)
   4.59137e-06 prot_Q5FVE4 [peroxisome] + pmet_HMR_2979_REV [endoplasmic reticulum] → AMP [endoplasmic reticulum] + hexacosanoyl-CoA [endoplasmic reticulum] + PPi [endoplasmic reticulum]

20095. (reversible) (No5) (HMR_2979_REVNo5)
   4.59137e-06 prot_O14975 [peroxisome] + pmet_HMR_2979_REV [endoplasmic reticulum] → AMP [endoplasmic reticulum] + hexacosanoyl-CoA [endoplasmic reticulum] + PPi [endoplasmic reticulum]

20096. (reversible) (No6) (HMR_2979_REVNo6)
   4.59137e-06 prot_P33121 [peroxisome] + pmet_HMR_2979_REV [endoplasmic reticulum] → AMP [endoplasmic reticulum] + hexacosanoyl-CoA [endoplasmic reticulum] + PPi [endoplasmic reticulum]

20097. (reversible) (No7) (HMR_2979_REVNo7)
   4.59137e-06 prot_Q9UKU0 [peroxisome] + pmet_HMR_2979_REV [endoplasmic reticulum] → AMP [endoplasmic reticulum] + hexacosanoyl-CoA [endoplasmic reticulum] + PPi [endoplasmic reticulum]

20098. (reversible) (No8) (HMR_2979_REVNo8)
   4.59137e-06 prot_Q9ULC5 [peroxisome] + pmet_HMR_2979_REV [endoplasmic reticulum] → AMP [endoplasmic reticulum] + hexacosanoyl-CoA [endoplasmic reticulum] + PPi [endoplasmic reticulum]

20099. (reversible) (No1) (HMR_2980_REVNo1)
   4.59137e-06 prot_O60488 [peroxisome] + pmet_HMR_2980_REV [endoplasmic reticulum] → AMP [endoplasmic reticulum] + hexacosenoyl-CoA [endoplasmic reticulum] + PPi [endoplasmic reticulum]

20100. (reversible) (No2) (HMR_2980_REVNo2)
   4.59137e-06 prot_Q96GR2 [peroxisome] + pmet_HMR_2980_REV [endoplasmic reticulum] → AMP [endoplasmic reticulum] + hexacosenoyl-CoA [endoplasmic reticulum] + PPi [endoplasmic reticulum]

20101. (reversible) (No3) (HMR_2980_REVNo3)
   4.59137e-06 prot_O95573 [peroxisome] + pmet_HMR_2980_REV [endoplasmic reticulum] → AMP [endoplasmic reticulum] + hexacosenoyl-CoA [endoplasmic reticulum] + PPi [endoplasmic reticulum]

20102. (reversible) (No4) (HMR_2980_REVNo4)
   4.59137e-06 prot_Q5FVE4 [peroxisome] + pmet_HMR_2980_REV [endoplasmic reticulum] → AMP [endoplasmic reticulum] + hexacosenoyl-CoA [endoplasmic reticulum] + PPi [endoplasmic reticulum]

20103. (reversible) (No5) (HMR_2980_REVNo5)
   4.59137e-06 prot_O14975 [peroxisome] + pmet_HMR_2980_REV [endoplasmic reticulum] → AMP [endoplasmic reticulum] + hexacosenoyl-CoA [endoplasmic reticulum] + PPi [endoplasmic reticulum]

20104. (reversible) (No6) (HMR_2980_REVNo6)
   4.59137e-06 prot_P33121 [peroxisome] + pmet_HMR_2980_REV [endoplasmic reticulum] → AMP [endoplasmic reticulum] + hexacosenoyl-CoA [endoplasmic reticulum] + PPi [endoplasmic reticulum]

20105. (reversible) (No7) (HMR_2980_REVNo7)
   4.59137e-06 prot_Q9UKU0 [peroxisome] + pmet_HMR_2980_REV [endoplasmic reticulum] → AMP [endoplasmic reticulum] + hexacosenoyl-CoA [endoplasmic reticulum] + PPi [endoplasmic reticulum]

20106. (reversible) (No8) (HMR_2980_REVNo8)
   4.59137e-06 prot_Q9ULC5 [peroxisome] + pmet_HMR_2980_REV [endoplasmic reticulum] → AMP [endoplasmic reticulum] + hexacosenoyl-CoA [endoplasmic reticulum] + PPi [endoplasmic reticulum]

20107. (reversible) (No1) (HMR_2981_REVNo1)
   4.59137e-06 prot_O60488 [peroxisome] + pmet_HMR_2981_REV [endoplasmic reticulum] → AMP [endoplasmic reticulum] + linolenoyl-CoA [endoplasmic reticulum] + PPi [endoplasmic reticulum]

20108. (reversible) (No2) (HMR_2981_REVNo2)
   4.59137e-06 prot_Q96GR2 [peroxisome] + pmet_HMR_2981_REV [endoplasmic reticulum] → AMP [endoplasmic reticulum] + linolenoyl-CoA [endoplasmic reticulum] + PPi [endoplasmic reticulum]

20109. (reversible) (No3) (HMR_2981_REVNo3)
   4.59137e-06 prot_O95573 [peroxisome] + pmet_HMR_2981_REV [endoplasmic reticulum] → AMP [endoplasmic reticulum] + linolenoyl-CoA [endoplasmic reticulum] + PPi [endoplasmic reticulum]

20110. (reversible) (No4) (HMR_2981_REVNo4)
   4.59137e-06 prot_Q5FVE4 [peroxisome] + pmet_HMR_2981_REV [endoplasmic reticulum] → AMP [endoplasmic reticulum] + linolenoyl-CoA [endoplasmic reticulum] + PPi [endoplasmic reticulum]

20111. (reversible) (No5) (HMR_2981_REVNo5)
   4.59137e-06 prot_O14975 [peroxisome] + pmet_HMR_2981_REV [endoplasmic reticulum] → AMP [endoplasmic reticulum] + linolenoyl-CoA [endoplasmic reticulum] + PPi [endoplasmic reticulum]

20112. (reversible) (No6) (HMR_2981_REVNo6)
   4.59137e-06 prot_P33121 [peroxisome] + pmet_HMR_2981_REV [endoplasmic reticulum] → AMP [endoplasmic reticulum] + linolenoyl-CoA [endoplasmic reticulum] + PPi [endoplasmic reticulum]

20113. (reversible) (No7) (HMR_2981_REVNo7)
   4.59137e-06 prot_Q9UKU0 [peroxisome] + pmet_HMR_2981_REV [endoplasmic reticulum] → AMP [endoplasmic reticulum] + linolenoyl-CoA [endoplasmic reticulum] + PPi [endoplasmic reticulum]

20114. (reversible) (No8) (HMR_2981_REVNo8)
   4.59137e-06 prot_Q9ULC5 [peroxisome] + pmet_HMR_2981_REV [endoplasmic reticulum] → AMP [endoplasmic reticulum] + linolenoyl-CoA [endoplasmic reticulum] + PPi [endoplasmic reticulum]

20115. (reversible) (No1) (HMR_2982_REVNo1)
   4.59137e-06 prot_O60488 [peroxisome] + pmet_HMR_2982_REV [endoplasmic reticulum] → (6Z,9Z,12Z,15Z)-octadecatetraenoyl-CoA [endoplasmic reticulum] + AMP [endoplasmic reticulum] + PPi [endoplasmic reticulum]

20116. (reversible) (No2) (HMR_2982_REVNo2)
   4.59137e-06 prot_Q96GR2 [peroxisome] + pmet_HMR_2982_REV [endoplasmic reticulum] → (6Z,9Z,12Z,15Z)-octadecatetraenoyl-CoA [endoplasmic reticulum] + AMP [endoplasmic reticulum] + PPi [endoplasmic reticulum]

20117. (reversible) (No3) (HMR_2982_REVNo3)
   4.59137e-06 prot_O95573 [peroxisome] + pmet_HMR_2982_REV [endoplasmic reticulum] → (6Z,9Z,12Z,15Z)-octadecatetraenoyl-CoA [endoplasmic reticulum] + AMP [endoplasmic reticulum] + PPi [endoplasmic reticulum]

20118. (reversible) (No4) (HMR_2982_REVNo4)
   4.59137e-06 prot_Q5FVE4 [peroxisome] + pmet_HMR_2982_REV [endoplasmic reticulum] → (6Z,9Z,12Z,15Z)-octadecatetraenoyl-CoA [endoplasmic reticulum] + AMP [endoplasmic reticulum] + PPi [endoplasmic reticulum]

20119. (reversible) (No5) (HMR_2982_REVNo5)
   4.59137e-06 prot_O14975 [peroxisome] + pmet_HMR_2982_REV [endoplasmic reticulum] → (6Z,9Z,12Z,15Z)-octadecatetraenoyl-CoA [endoplasmic reticulum] + AMP [endoplasmic reticulum] + PPi [endoplasmic reticulum]

20120. (reversible) (No6) (HMR_2982_REVNo6)
   4.59137e-06 prot_P33121 [peroxisome] + pmet_HMR_2982_REV [endoplasmic reticulum] → (6Z,9Z,12Z,15Z)-octadecatetraenoyl-CoA [endoplasmic reticulum] + AMP [endoplasmic reticulum] + PPi [endoplasmic reticulum]

20121. (reversible) (No7) (HMR_2982_REVNo7)
   4.59137e-06 prot_Q9UKU0 [peroxisome] + pmet_HMR_2982_REV [endoplasmic reticulum] → (6Z,9Z,12Z,15Z)-octadecatetraenoyl-CoA [endoplasmic reticulum] + AMP [endoplasmic reticulum] + PPi [endoplasmic reticulum]

20122. (reversible) (No8) (HMR_2982_REVNo8)
   4.59137e-06 prot_Q9ULC5 [peroxisome] + pmet_HMR_2982_REV [endoplasmic reticulum] → (6Z,9Z,12Z,15Z)-octadecatetraenoyl-CoA [endoplasmic reticulum] + AMP [endoplasmic reticulum] + PPi [endoplasmic reticulum]

20123. (reversible) (No1) (HMR_2983_REVNo1)
   4.59137e-06 prot_O60488 [peroxisome] + pmet_HMR_2983_REV [endoplasmic reticulum] → (8Z,11Z,14Z,17Z)-eicosatetraenoyl-CoA [endoplasmic reticulum] + AMP [endoplasmic reticulum] + PPi [endoplasmic reticulum]

20124. (reversible) (No2) (HMR_2983_REVNo2)
   4.59137e-06 prot_Q96GR2 [peroxisome] + pmet_HMR_2983_REV [endoplasmic reticulum] → (8Z,11Z,14Z,17Z)-eicosatetraenoyl-CoA [endoplasmic reticulum] + AMP [endoplasmic reticulum] + PPi [endoplasmic reticulum]

20125. (reversible) (No3) (HMR_2983_REVNo3)
   4.59137e-06 prot_O95573 [peroxisome] + pmet_HMR_2983_REV [endoplasmic reticulum] → (8Z,11Z,14Z,17Z)-eicosatetraenoyl-CoA [endoplasmic reticulum] + AMP [endoplasmic reticulum] + PPi [endoplasmic reticulum]

20126. (reversible) (No4) (HMR_2983_REVNo4)
   4.59137e-06 prot_Q5FVE4 [peroxisome] + pmet_HMR_2983_REV [endoplasmic reticulum] → (8Z,11Z,14Z,17Z)-eicosatetraenoyl-CoA [endoplasmic reticulum] + AMP [endoplasmic reticulum] + PPi [endoplasmic reticulum]

20127. (reversible) (No5) (HMR_2983_REVNo5)
   4.59137e-06 prot_O14975 [peroxisome] + pmet_HMR_2983_REV [endoplasmic reticulum] → (8Z,11Z,14Z,17Z)-eicosatetraenoyl-CoA [endoplasmic reticulum] + AMP [endoplasmic reticulum] + PPi [endoplasmic reticulum]

20128. (reversible) (No6) (HMR_2983_REVNo6)
   4.59137e-06 prot_P33121 [peroxisome] + pmet_HMR_2983_REV [endoplasmic reticulum] → (8Z,11Z,14Z,17Z)-eicosatetraenoyl-CoA [endoplasmic reticulum] + AMP [endoplasmic reticulum] + PPi [endoplasmic reticulum]

20129. (reversible) (No7) (HMR_2983_REVNo7)
   4.59137e-06 prot_Q9UKU0 [peroxisome] + pmet_HMR_2983_REV [endoplasmic reticulum] → (8Z,11Z,14Z,17Z)-eicosatetraenoyl-CoA [endoplasmic reticulum] + AMP [endoplasmic reticulum] + PPi [endoplasmic reticulum]

20130. (reversible) (No8) (HMR_2983_REVNo8)
   4.59137e-06 prot_Q9ULC5 [peroxisome] + pmet_HMR_2983_REV [endoplasmic reticulum] → (8Z,11Z,14Z,17Z)-eicosatetraenoyl-CoA [endoplasmic reticulum] + AMP [endoplasmic reticulum] + PPi [endoplasmic reticulum]

20131. (reversible) (No1) (HMR_2984_REVNo1)
   4.59137e-06 prot_O60488 [peroxisome] + pmet_HMR_2984_REV [endoplasmic reticulum] → (5Z,8Z,11Z,14Z,17Z)-eicosapentaenoyl-CoA [endoplasmic reticulum] + AMP [endoplasmic reticulum] + PPi [endoplasmic reticulum]

20132. (reversible) (No2) (HMR_2984_REVNo2)
   4.59137e-06 prot_Q96GR2 [peroxisome] + pmet_HMR_2984_REV [endoplasmic reticulum] → (5Z,8Z,11Z,14Z,17Z)-eicosapentaenoyl-CoA [endoplasmic reticulum] + AMP [endoplasmic reticulum] + PPi [endoplasmic reticulum]

20133. (reversible) (No3) (HMR_2984_REVNo3)
   4.59137e-06 prot_O95573 [peroxisome] + pmet_HMR_2984_REV [endoplasmic reticulum] → (5Z,8Z,11Z,14Z,17Z)-eicosapentaenoyl-CoA [endoplasmic reticulum] + AMP [endoplasmic reticulum] + PPi [endoplasmic reticulum]

20134. (reversible) (No4) (HMR_2984_REVNo4)
   4.59137e-06 prot_Q5FVE4 [peroxisome] + pmet_HMR_2984_REV [endoplasmic reticulum] → (5Z,8Z,11Z,14Z,17Z)-eicosapentaenoyl-CoA [endoplasmic reticulum] + AMP [endoplasmic reticulum] + PPi [endoplasmic reticulum]

20135. (reversible) (No5) (HMR_2984_REVNo5)
   4.59137e-06 prot_O14975 [peroxisome] + pmet_HMR_2984_REV [endoplasmic reticulum] → (5Z,8Z,11Z,14Z,17Z)-eicosapentaenoyl-CoA [endoplasmic reticulum] + AMP [endoplasmic reticulum] + PPi [endoplasmic reticulum]